Path2Models BMID000000142091: Valine, leucine and isoleucine biosynthesis
Organism: Natronobacterium gregoryi (strain ATCC 43098 / CCM 3738 / NCIMB 2189 / SP2)
25 reactions and 15 genes.
The model assigns no subsystems; reactions are grouped by the KEGG pathway of their KEGG reaction, so a group may be only a fragment of its pathway. Arrows are two-way because the pipeline did not curate directions.

- H2O + citraconate(2-) <=> D-erythro-3-methylmalate(2-) in the intracellular. R03898 (EC 4.2.1.35), encoded by leuC or leuD.
- NADH(2-) + CO(2) + 2-oxobutanoate <=> D-erythro-3-methylmalate(2-) + NAD(+) in the intracellular. (2R,3S)-3-methylmalate:NAD+ oxidoreductase (EC 1.1.1.85, 1.1.1.n5), encoded by NATGR_RS00405.
- H(+) + NADH(2-) + NH4(+) + 4-methyl-2-oxopentanoate <=> L-leucine zwitterion + H2O + NAD(+) in the intracellular. L-leucine:NAD+ oxidoreductase (deaminating) (EC 1.4.1.9), encoded by NATGR_RS16295 or NATGR_RS04455 or NATGR_RS11035.
- 4-methyl-2-oxopentanoate + L-glutamate <=> L-leucine zwitterion + 2-oxoglutarate in the intracellular. L-Leucine:2-oxoglutarate aminotransferase (EC 2.6.1.42, 2.6.1.6, 2.6.1.67), encoded by NATGR_RS04455 or NATGR_RS11035 or NATGR_RS16295.
- 3-methyl-2-oxobutanoate + L-glutamate <=> L-valine zwitterion + 2-oxoglutarate in the intracellular. L-Valine:2-oxoglutarate aminotransferase (EC 2.6.1.42, 2.6.1.6), encoded by NATGR_RS04455 or NATGR_RS11035 or NATGR_RS16295.
- 2-oxoglutarate + L-isoleucine zwitterion <=> (S)-3-methyl-2-oxovalerate + L-glutamate in the intracellular. L-Isoleucine:2-oxoglutarate aminotransferase (EC 2.6.1.42, 2.6.1.67), encoded by NATGR_RS04455 or NATGR_RS11035 or NATGR_RS16295.
- H2O + (S)-3-methyl-2-oxovalerate <=> (2R,3R)-2,3-dihydroxy-3-methylpentanoate in the intracellular. (R)-2,3-Dihydroxy-3-methylpentanoate hydro-lyase (EC 4.2.1.9), encoded by ilvD.
- H(+) + (R)-3-hydroxy-3-methyl-2-oxopentanoate + NADPH <=> (2R,3R)-2,3-dihydroxy-3-methylpentanoate + NADP(+) in the intracellular. (R)-2,3-Dihydroxy-3-methylpentanoate:NADP+ oxidoreductase (isomerizing) (EC 1.1.1.86), encoded by ilvC.
- H(+) + 3-hydroxy-3-methyl-2-oxobutanoate + NADPH <=> NADP(+) + 2,3-dihydroxy-3-methylbutanoate in the intracellular. (R)-2,3-Dihydroxy-3-methylbutanoate:NADP+ oxidoreductase (isomerizing) (EC 1.1.1.86), encoded by ilvC.
- 2,3-dihydroxy-3-methylbutanoate <=> H2O + 3-methyl-2-oxobutanoate in the intracellular. 2,3-Dihydroxy-3-methylbutanoate hydro-lyase (EC 4.2.1.9), encoded by ilvD.
- H2O + acetyl-CoA(4-) + 3-methyl-2-oxobutanoate <=> H(+) + CoA + (2S)-2-isopropylmalate(2-) in the intracellular. acetyl-CoA:3-methyl-2-oxobutanoate C-acetyltransferase (thioester-hydrolysing, carboxymethyl-forming) (EC 2.3.3.13, 4.1.3.12), encoded by NATGR_RS00360.
- (2S)-2-isopropylmalate(2-) <=> 2-isopropylmaleate(2-) + H2O in the intracellular. 2-Isopropylmalate hydro-lyase (EC 4.2.1.33), encoded by leuC or leuD.
- (2R,3S)-3-isopropylmalate(2-) <=> 2-isopropylmaleate(2-) + H2O in the intracellular. 3-Isopropylmalate hydro-lyase (EC 4.2.1.33), encoded by leuC or leuD.
- H(+) + NADH(2-) + NH4(+) + 3-methyl-2-oxobutanoate <=> L-valine zwitterion + H2O + NAD(+) in the intracellular. L-Valine:NAD+ oxidoreductase(deaminating) (EC 1.4.1.23, 1.4.1.9), encoded by NATGR_RS16295 or NATGR_RS04455 or NATGR_RS11035.
- H(+) + NADH(2-) + (2S)-2-isopropyl-3-oxosuccinate(2-) <=> NAD(+) + (2R,3S)-3-isopropylmalate(2-) in the intracellular. 3-Isopropylmalate:NAD+ oxidoreductase (EC 1.1.1.85), encoded by NATGR_RS00405.
- H2O + L-isoleucine zwitterion + NAD(+) <=> H(+) + NADH(2-) + NH4(+) + (S)-3-methyl-2-oxovalerate in the intracellular. L-Isoleucine:NAD+ oxidoreductase(deaminating) (EC 1.4.1.9), encoded by NATGR_RS16295 or NATGR_RS04455 or NATGR_RS11035.
- NH4(+) + 2-oxobutanoate <=> L-threonine zwitterion in the intracellular. L-threonine ammonia-lyase (2-oxobutanoate-forming) (EC 4.3.1.19), encoded by ilvA or ilvA.
- 3-methyl-2-oxobutanoate + L-alanine zwitterion <=> L-valine zwitterion + pyruvate in the intracellular. L-Valine:pyruvate aminotransferase (EC 2.6.1.66), encoded by NATGR_RS04455 or NATGR_RS11035 or NATGR_RS16295.
- H2O + acetyl-CoA(4-) + pyruvate <=> H(+) + CoA + D-citramalate(2-) in the intracellular. R07399 (EC 2.3.1.182), encoded by NATGR_RS01605.
- H2O + citraconate(2-) <=> D-citramalate(2-) in the intracellular. (R)-2-Methylmalate hydro-lyase (EC 4.2.1.35), encoded by leuC or leuD.
- H(+) + 2-oxobutanoate + pyruvate <=> (S)-2-hydroxy-2-ethyl-3-oxobutanoate + CO(2) in the intracellular. pyruvate:2-oxobutanoate acetaldehydetransferase (decarboxylating) (EC 2.2.1.6, 4.1.3.18), encoded by ilvB or ilvN or NATGR_RS04335 or NATGR_RS06055.
- (S)-2-hydroxy-2-ethyl-3-oxobutanoate <=> (R)-3-hydroxy-3-methyl-2-oxopentanoate in the intracellular. (S)-2-Aceto-2-hydroxybutanoate:NADP+ oxidoreductase (isomerizing) (EC 1.1.1.86, 5.4.99.3), encoded by ilvC.
- H(+) + 2 pyruvate <=> CO(2) + 2-acetyllactate in the intracellular. pyruvate:pyruvate acetaldehydetransferase (decarboxylating) (EC 2.2.1.6, 4.1.3.18), encoded by ilvB or ilvN or NATGR_RS04335 or NATGR_RS06055.
- 3-hydroxy-3-methyl-2-oxobutanoate <=> 2-acetyllactate in the intracellular. 2-Acetolactate methylmutase (EC 1.1.1.86, 5.4.99.3), encoded by ilvC.
- H(+) + (2S)-2-isopropyl-3-oxosuccinate(2-) <=> CO(2) + 4-methyl-2-oxopentanoate in the intracellular. R01652 (EC 1.1.1.85), encoded by NATGR_RS00405.